Transport, extracellular in an organism or community that the file does not name
Subsystem of SRR9205626.asm1 (Gibbons-Lab/2021_microbiome_course_data), a genome-scale metabolic model of an organism or community that the file does not name. It holds 41 reactions and 30 genes.
The model file names no subsystems; reactions are grouped by the subsystem or pathway that their identifiers have in BiGG, VMH, KEGG or MetaCyc, so a group may be only a fragment of its pathway.

1. L arabinitol transport via passive diffusion (ABTt)
   L Arabinitol [extracellular space] <=> L Arabinitol [cytosol]

2. Acetaldehyde reversible transport (ACALDt)
   Acetaldehyde [extracellular space] <=> Acetaldehyde [cytosol]
   Genes: none (spontaneous)

3. L alanine reversible transport via proton symport (ALAt2r)
   L-Alanine [extracellular space] + H+ [extracellular space] => L-Alanine [cytosol] + H+ [cytosol]
   Genes: k141_34_43

4. Alanine-Sodium symporter (ALAt4)
   L-Alanine [extracellular space] + Sodium [extracellular space] => L-Alanine [cytosol] + Sodium [cytosol]
   Genes: k141_16_152 or k141_34_43

5. L-asparagine transport in via sodium symport (ASNt4)
   L-Asparagine [extracellular space] + Sodium [extracellular space] => L-Asparagine [cytosol] + Sodium [cytosol]
   Genes: k141_16_152

6. Benzoate transport (diffusion) (BZt)
   Benzoate [extracellular space] <=> Benzoate [cytosol]
   Genes: none (spontaneous)

7. CAATPS
   ATP [cytosol] + 2 Calcium [cytosol] + H2O [cytosol] => ADP [cytosol] + 2 Calcium [extracellular space] + H+ [extracellular space] + Phosphate [cytosol]
   Genes: k141_10_67

8. CO2 transporter via diffusion (CO2t)
   CO2 [extracellular space] <=> CO2 [cytosol]
   Genes: none (spontaneous)

9. Deoxyribose transport via ABC system (DRIBabc)
   ATP [cytosol] + Deoxyribose [extracellular space] + H2O [cytosol] => ADP [cytosol] + Deoxyribose [cytosol] + H+ [cytosol] + Phosphate [cytosol]
   Genes: k141_79_63

10. D lactate transport via proton symport (D_LACt2)
   H+ [extracellular space] + D-Lactate [extracellular space] => H+ [cytosol] + D-Lactate [cytosol]
   Genes: k141_40_108

11. Iron  II  transport (FE2t)
   Fe2+ [extracellular space] => Fe2+ [cytosol]
   Genes: k141_104_150 or k141_34_48 or k141_63_20 or k141_79_54

12. Glycoaldehydye reversible transport (GCALDt)
   Glycolaldehyde [extracellular space] <=> Glycolaldehyde [cytosol]

13. D-glucose transport in via proton symport (GLCt2)
   D-Glucose [extracellular space] + H+ [extracellular space] => D-Glucose [cytosol] + H+ [cytosol]
   Genes: k141_16_98 or k141_8_19

14. Glyceraldehyde facilitated diffusion (GLYALDt)
   D-Glyceraldehyde [extracellular space] <=> D-Glyceraldehyde [cytosol]
   Genes: k141_63_58

15. Glycolate transport via diffusion (GLYCLTt)
   Glycolate [extracellular space] <=> Glycolate [cytosol]

16. Glycolate transport via proton symport, reversible (GLYCLTt2r)
   Glycolate [extracellular space] + H+ [extracellular space] => Glycolate [cytosol] + H+ [cytosol]
   Genes: k141_40_108

17. Glycerol transport via channel (GLYCt)
   Glycerol [cytosol] <=> Glycerol [extracellular space]
   Genes: k141_63_58

18. Glycine reversible transport via proton symport (GLYt2r)
   Glycine [extracellular space] + H+ [extracellular space] => Glycine [cytosol] + H+ [cytosol]
   Genes: k141_34_43

19. Glycine transport via sodium symport (GLYt4)
   Glycine [extracellular space] + Sodium [extracellular space] => Glycine [cytosol] + Sodium [cytosol]
   Genes: k141_16_152

20. Guanine transport (GUAt)
   Guanine [extracellular space] <=> Guanine [cytosol]
   Genes: k141_68_3

21. H2O transport via diffusion (H2Ot)
   H2O [extracellular space] <=> H2O [cytosol]
   Genes: k141_63_58 or k141_86_256 or k141_8_19 (can also be spontaneous)

22. Potassium reversible transport  via proton symport (Kt2r)
   H+ [extracellular space] + Potassium [extracellular space] => H+ [cytosol] + Potassium [cytosol]
   Genes: k141_44_16 or (k141_44_16 and k141_51_93)

23. Lactose transport via proton symport (LCTSt)
   H+ [extracellular space] + Lactose [extracellular space] => H+ [cytosol] + Lactose [cytosol]

24. L lactate reversible transport via proton symport (L_LACt2r)
   H+ [extracellular space] + L-Lactate [extracellular space] => H+ [cytosol] + L-Lactate [cytosol]
   Genes: k141_40_108

25. D mannose transport in via proton symport (MANt2)
   H+ [extracellular space] + D-Mannose [extracellular space] => H+ [cytosol] + D-Mannose [cytosol]
   Genes: k141_8_99

26. Sodium transport (uniport) (NAt)
   Sodium [extracellular space] => Sodium [cytosol]
   Genes: k141_8_19 or k141_8_8

27. Sodium proton antiporter  HNA is 11 (NAt3_1)
   H+ [extracellular space] + Sodium [cytosol] => H+ [cytosol] + Sodium [extracellular space]
   Genes: k141_44_98 or k141_64_87 or k141_96_223

28. Ammonia reversible transport (NH4t)
   Ammonium [extracellular space] <=> Ammonium [cytosol]
   Genes: k141_51_100

29. NO transport (diffusion) (NOt)
   Nitric oxide [extracellular space] <=> Nitric oxide [cytosol]

30. Octadecenoate  n C181  transport in via uniport (OCDCEAt)
   Octadecenoate (n-C18:1) [extracellular space] <=> Octadecenoate (n-C18:1) [cytosol]

31. Heme transport (PHEMEt)
   Protoheme [extracellular space] <=> Protoheme [cytosol]

32. Phosphate reversible transport via symport (PIt2r)
   H+ [extracellular space] + Phosphate [extracellular space] => H+ [cytosol] + Phosphate [cytosol]
   Genes: k141_44_46 or k141_76_106

33. L proline reversible transport via proton symport (PROt2r)
   H+ [extracellular space] + L-Proline [extracellular space] => H+ [cytosol] + L-Proline [cytosol]
   Genes: k141_71_85

34. Na+/Proline-L symporter (PROt4)
   Sodium [extracellular space] + L-Proline [extracellular space] => Sodium [cytosol] + L-Proline [cytosol]
   Genes: k141_8_8

35. Putrescine/ornithine antiporter (PTRCORNt7)
   Ornithine [cytosol] + Putrescine [extracellular space] <=> Ornithine [extracellular space] + Putrescine [cytosol]

36. Spermidine transport in via proton antiport (SPMDt3i)
   H+ [extracellular space] + Spermidine [cytosol] => H+ [cytosol] + Spermidine [extracellular space]

37. Succinate transport via proton symport (SUCCt2r)
   H+ [extracellular space] + Succinate [extracellular space] => H+ [cytosol] + Succinate [cytosol]
   Genes: k141_66_103

38. Thymine reversible transport via facilated diffusion (THYMt)
   Thymine [extracellular space] <=> Thymine [cytosol]
   Genes: k141_68_3

39. Uracil transport via facilated diffusion (URAt)
   Uracil [extracellular space] <=> Uracil [cytosol]
   Genes: k141_51_285 or k141_68_3

40. Urea transport via facilitate diffusion (UREAt)
   Urea [extracellular space] <=> Urea [cytosol]
   Genes: k141_63_58 or k141_84_51 or k141_8_19 or k141_8_8

41. D xylose reversible transport (XYLt)
   D-Xylose [extracellular space] <=> D-Xylose [cytosol]
   Genes: k141_106_145 or k141_10_220

Genes: k141_34_43, k141_16_152, k141_10_67, k141_79_63, k141_40_108, k141_104_150, k141_34_48, k141_63_20, k141_79_54, k141_16_98, k141_8_19, k141_63_58, k141_68_3, k141_86_256, k141_44_16, k141_51_93, k141_8_99, k141_8_8, k141_44_98, k141_64_87, k141_96_223, k141_51_100, k141_44_46, k141_76_106, k141_71_85, k141_66_103, k141_51_285, k141_84_51, k141_106_145, k141_10_220